One subsystem of Escherichia_coli_str_K_12_substr_MG1655.mat&Lactobacillus_plantarum_JDM1.mat (Aruldoss-Immanuel/Community_model), a genome-scale metabolic model of Escherichia coli: 29 reactions and 22 genes.

- L-aspartate(1-) + Water + O2 => Hydrogen peroxide + Ammonium + Oxaloacetate in the c org1. L-aspartate oxidase, encoded by 511145.12.peg.2676_org1.
- L-aspartate(1-) + Fumarate => proton + Iminoaspartate + Succinate in the c org1. L-aspartate oxidase, no gene assigned.
- Dihydroxyacetone phosphate + Iminoaspartate => 2 Water + hydrogenphosphate + quinolinate(2-) in the c org1. quinolinate synthase, encoded by 511145.12.peg.775_org1.
- 2 proton + 5-Phospho-alpha-D-ribose 1-diphosphate + quinolinate(2-) => carbon dioxide + Nicotinate D-ribonucleotide + Diphosphate in the c org1. Nicotinate-Nucleotide Diphosphorylase (Carboxylating), encoded by 511145.12.peg.111_org1.
- ATP + proton + Nicotinate D-ribonucleotide => Deamino-NAD+ + Diphosphate in the c org1. Nicotinate-Nucleotide Adenylyltransferase, encoded by 511145.12.peg.670_org1.
- ATP + Deamino-NAD+ + Ammonium => AMP + proton + Nicotinamide adenine dinucleotide + Diphosphate in the c org1. NAD synthase (nh3), encoded by 511145.12.peg.1812_org1.
- ATP + Deamino-NAD+ + L-glutamine + Water => AMP + L-glutamate(1-) + proton + Nicotinamide adenine dinucleotide + Diphosphate in the c org1. NAD Synthase (Glutamine-Hydrolysing), no gene assigned.
- 5,6-Dimethylbenzimidazole + Nicotinate D-ribonucleotide => N1-(5-Phospho-alpha-D-ribosyl)-5,6-dimethylbenzimidazole + proton + Nicotinate in the c org1. Nicotinate-nucleotide dimethylbenzimidazole phosphoribosyltransferase, encoded by 511145.12.peg.2066_org1.
- proton + Nicotinate + 5-Phospho-alpha-D-ribose 1-diphosphate => Nicotinate D-ribonucleotide + Diphosphate in the c org1. NAPRTase, encoded by 511145.12.peg.964_org1.
- Water + Nicotinate D-ribonucleotide => Nicotinate D-ribonucleoside + hydrogenphosphate in the c org1. Nicotinate D-Ribonucleotide Phosphohydrolase, encoded by 511145.12.peg.500_org1.
- proton + Nicotinate + alpha-D-Ribose 1-phosphate <=> Nicotinate D-ribonucleoside + hydrogenphosphate in the c org1. nucleotide phosphatase, encoded by 511145.12.peg.4532_org1.
- L-aspartate(1-) + O2 => Hydrogen peroxide + proton + Iminoaspartate in the c org1. L-aspartate oxidase, encoded by 511145.12.peg.2676_org1.
- L-aspartate(1-) + FMN => Reduced FMN + proton + Iminoaspartate in the c org1. L-aspartate oxidase, encoded by 511145.12.peg.2662_org1.
- ATP + Nicotinamide adenine dinucleotide => ADP + proton + Nicotinamide adenine dinucleotide phosphate in the c org1. NAD Kinase, encoded by 511145.12.peg.2713_org1.
- dTTP + Nicotinamide adenine dinucleotide => dTDP + proton + Nicotinamide adenine dinucleotide phosphate in the c org1. NAD kinase (dTTP), encoded by 511145.12.peg.2713_org1.
- ATP + proton + NMN => Nicotinamide adenine dinucleotide + Diphosphate in the c org1. nicotinamide-nucleotide adenylyltransferase, encoded by 511145.12.peg.4538_org1.
- ADP + proton + NMN => ATP + N-Ribosylnicotinamide in the c org1. NMN phosphatase, encoded by 511145.12.peg.4538_org1.
- hydrogenphosphate + N-Ribosylnicotinamide <=> proton + Nicotinamide + alpha-D-Ribose 1-phosphate in the c org1. Purine-Nucleoside Phosphorylase, encoded by 511145.12.peg.4532_org1.
- Water + Nicotinamide => Nicotinate + Ammonium in the c org1. nicotinamidase, encoded by 511145.12.peg.1841_org1.
- Nicotinamide adenine dinucleotide + Nicotinamide adenine dinucleotide phosphate - reduced <=> Nicotinamide adenine dinucleotide - reduced + Nicotinamide adenine dinucleotide phosphate in the c org1. NAD(P) transhydrogenase (B-specific), encoded by (511145.12.peg.1673_org1 and 511145.12.peg.1674_org1) or 511145.12.peg.4083_org1.
- 2 proton [e org1] + Nicotinamide adenine dinucleotide - reduced [c org1] + Nicotinamide adenine dinucleotide phosphate [c org1] => 2 proton [c org1] + Nicotinamide adenine dinucleotide [c org1] + Nicotinamide adenine dinucleotide phosphate - reduced [c org1]. NAD(P) transhydrogenase, encoded by (511145.12.peg.1673_org1 and 511145.12.peg.1674_org1) or 511145.12.peg.4083_org1.
- ATP + Nicotinamide adenine dinucleotide => ADP + proton + Nicotinamide adenine dinucleotide phosphate in the c org2. NAD Kinase, encoded by 644042.15.peg.1906_org2.
- dTTP + Nicotinamide adenine dinucleotide => dTDP + proton + Nicotinamide adenine dinucleotide phosphate in the c org2. NAD kinase (dTTP), encoded by 644042.15.peg.1906_org2.
- Water + Nicotinamide => Nicotinate + Ammonium in the c org2. nicotinamidase, encoded by 644042.15.peg.2166_org2.
- proton + Nicotinate + 5-Phospho-alpha-D-ribose 1-diphosphate => Nicotinate D-ribonucleotide + Diphosphate in the c org2. NAPRTase, encoded by 644042.15.peg.468_org2 or 644042.15.peg.2298_org2.
- ATP + proton + Nicotinate D-ribonucleotide => Deamino-NAD+ + Diphosphate in the c org2. Nicotinate-Nucleotide Adenylyltransferase, encoded by 644042.15.peg.1315_org2.
- ATP + Deamino-NAD+ + Ammonium => AMP + proton + Nicotinamide adenine dinucleotide + Diphosphate in the c org2. NAD synthase (nh3), encoded by 644042.15.peg.469_org2.
- ATP + Deamino-NAD+ + L-glutamine + Water => AMP + L-glutamate(1-) + proton + Nicotinamide adenine dinucleotide + Diphosphate in the c org2. NAD Synthase (Glutamine-Hydrolysing), no gene assigned.
- 5,6-Dimethylbenzimidazole + Nicotinate D-ribonucleotide => N1-(5-Phospho-alpha-D-ribosyl)-5,6-dimethylbenzimidazole + proton + Nicotinate in the c org2. Nicotinate-nucleotide dimethylbenzimidazole phosphoribosyltransferase, no gene assigned.

Genes: 511145.12.peg.2676_org1, 511145.12.peg.2662_org1, 511145.12.peg.2713_org1, 511145.12.peg.1812_org1, 511145.12.peg.964_org1, 511145.12.peg.4538_org1, 511145.12.peg.1841_org1, 511145.12.peg.670_org1, 511145.12.peg.2066_org1, 511145.12.peg.111_org1, 511145.12.peg.4532_org1, 511145.12.peg.500_org1, 511145.12.peg.775_org1, 511145.12.peg.1673_org1, 511145.12.peg.1674_org1, 511145.12.peg.4083_org1, 644042.15.peg.1906_org2, 644042.15.peg.469_org2, 644042.15.peg.468_org2, 644042.15.peg.2298_org2, 644042.15.peg.2166_org2, 644042.15.peg.1315_org2

Subsystem: NAD metabolism